One subsystem of AGORA2 Escherichia coli KTE14, a genome-scale metabolic model of Escherichia coli KTE14, version 2.01: 4 reactions and 5 genes.

1. 4 hydroxybenzoate carboxy lyase phenol forming
   4-hydroxybenzoate + H+ <=> CO2 + Phenol  (cytosol)
   Genes: WCS_RS09945
   MetaNetX MNXR7063

2. 4-Nitrophenyl phosphate phosphohydrolase, EC 3.1.3.1, 3.1.3.2, 3.1.3.41
   4-nitrophenyl phosphate(2-) + H2O => H+ + phosphate + 4-Hydroxynitrobenzene, p-Nitrophenol  (cytosol)
   Genes: WCS_RS07485 or WP_000814403.1
   MetaNetX MNXR6332

3. ATP:anthranilate N-adenylyltransferase
   anthranilate + ATP <=> N-Adenylylanthranilate + Diphosphate  (cytosol)
   Genes: WCS_RS07850

4. Acylamide aminohydrolase, EC 3.5.1.4
   Benzamide + H2O => benzoate + Ammonium  (cytosol)
   Genes: WCS_RS24800
   MetaNetX MNXR93869

Subsystem: Aminobenzoate degradation